One subsystem of AGORA2 Enterococcus faecalis TX4248, a genome-scale metabolic model of Enterococcus faecalis TX4248, version 2.01: 12 reactions and 21 genes.

1. Amide hydrolase
   Amide + H2O <-> R total + Ammonium  (cytosol)
   Genes: (HMPREF9498_RS17230 or HMPREF9498_RS16305) or (HMPREF9498_RS06360 or WP_002402014.1 or WP_002355428.1)

2. cyclic 2,3-diphosphoglycerate synthase
   2,3-bisphosphonato-D-glycerate(5-) + ATP + H+ <-> ADP + Cyclic 2,3-bisphospho-D-glycerate + phosphate  (cytosol)
   Genes: WP_002359233.1 or HMPREF9498_RS09095

3. D-Glyceraldehyde 3-phosphate phosphatase
   L-arginine + Glyceraldehyde 3-phosphate <-> H+ + L-N2-(2-Carboxyethyl)arginine + phosphate  (cytosol)
   Genes: WP_002357969.1 or HMPREF9498_RS17100 or WP_002356562.1 or HMPREF9498_RS07945

4. Carboxylic Acid Dissociation, EC 4.2.1.1
   CO2 + H2O <-> H+ + Bicarbonate  (cytosol)
   Genes: WP_002381850.1
   MetaNetX MNXR2856

5. alcohol:NAD+ oxidoreductase
   2-Hydroxymethylnaphthalene + NAD+ <-> 2-Naphthaldehyde + H+ + NADH  (cytosol)
   Genes: WP_002365378.1 or HMPREF9498_RS18340 or HMPREF9498_RS11320 or WP_002357501.1 or HMPREF9498_RS04410

6. alcohol:NAD+ oxidoreductase
   1-Hydroxymethylnaphthalene + NAD+ <-> 1-Naphthaldehyde + H+ + NADH  (cytosol)
   Genes: HMPREF9498_RS04410 or WP_002357501.1 or HMPREF9498_RS11320 or WP_002365378.1 or HMPREF9498_RS18340

7. primary_alcohol:NAD+ oxidoreductase
   Primary alcohol + NAD+ <-> Aldehyde + H+ + NADH  (cytosol)
   Genes: HMPREF9498_RS04410 or HMPREF9498_RS18340 or WP_002365378.1 or WP_002357501.1 or HMPREF9498_RS11320

8. [Acetyl-CoA carboxylase] phosphate phosphohydrolase
   [Acetyl-CoA carboxylase] phosphate + H2O <-> [Acetyl-CoA carboxylase] + H+ + phosphate  (cytosol)
   Genes: WP_002399081.1

9. Peroxidase (Multiple Substrates), EC 1.11.1.21, 1.11.1.6, 1.11.1.7
   Hydrogen peroxide + methanol -> formaldehyde + 2 H2O  (cytosol)
   Genes: WP_002365671.1 or HMPREF9498_RS18515
   Rhea 30694; KEGG R00602; MetaNetX MNXR103159

10. Secondary_alcohol:NAD+ oxidoreductase
   Secondary alcohol + NAD+ <-> H+ + Ketone + NADH  (cytosol)
   Genes: HMPREF9498_RS04410 or HMPREF9498_RS11320 or WP_002357501.1 or WP_002365378.1 or HMPREF9498_RS18340

11. CTP:D-Tagatose 6-Phosphate 1-Phosphotransferase
   D-tagatofuranose 6-phosphate(2-) + CTP <-> D-tagatofuranose 1,6-bisphosphate(4-) + CDP + H+  (cytosol)
   Genes: HMPREF9498_RS13075
   MetaNetX MNXR105355

12. ITP:D-Tagatose 6-Phosphate 1-Phosphotransferase
   D-tagatofuranose 6-phosphate(2-) + ITP(3-) <-> D-tagatofuranose 1,6-bisphosphate(4-) + H+ + IDP(3-)  (cytosol)
   Genes: HMPREF9498_RS13075
   MetaNetX MNXR105356

Subsystem: Miscellaneous